Cardiolipin Biosynthesis CL(i-14:0/21:0/a-25:0/a-25:0) (SMP0339584, PW345322)

Organism: Mus musculus
Category: Metabolite Pathway / Metabolic
Propagated by homology from PW254924

Summary:
Cardiolipin (CL) is an important component of the inner mitochondrial membrane where it constitutes about 20% of the total lipid composition. It is essential for the optimal function of numerous enzymes that are involved in mitochondrial energy metabolism (Wikipedia). Cardiolipin biosynthesis occurs mainly in the mitochondria, but there also exists an alternative synthesis route for CDP-diacylglycerol that takes place in the endoplasmic reticulum. This second route may supplement this pathway. All membrane-localized enzymes are coloured dark green in the image. First, dihydroxyacetone phosphate (or glycerone phosphate) from glycolysis is used by the cytosolic enzyme glycerol-3-phosphate dehydrogenase [NAD(+)] to synthesize sn-glycerol 3-phosphate. Second, the mitochondrial outer membrane enzyme glycerol-3-phosphate acyltransferase esterifies an acyl-group to the sn-1 position of sn-glycerol 3-phosphate to form 1-acyl-sn-glycerol 3-phosphate (lysophosphatidic acid or LPA). Third, the enzyme 1-acyl-sn-glycerol-3-phosphate acyltransferase converts LPA into phosphatidic acid (PA or 1,2-diacyl-sn-glycerol 3-phosphate) by esterifying an acyl-group to the sn-2 position of the glycerol backbone. PA is then transferred to the inner mitochondrial membrane to continue cardiolipin synthesis. Fourth, magnesium-dependent phosphatidate cytidylyltransferase catalyzes the conversion of PA into CDP-diacylglycerol. Fifth, CDP-diacylglycerol--glycerol-3-phosphate 3-phosphatidyltransferase synthesizes phosphatidylglycerophosphate (PGP). Sixth, phosphatidylglycerophosphatase and protein-tyrosine phosphatase dephosphorylates PGP to form phosphatidylglycerol (PG). Last, cardiolipin synthase catalyzes the synthesis of cardiolipin by transferring a phosphatidyl group from a second CDP-diacylglycerol to PG. It requires a divalent metal cation cofactor.

Reactions among these elements:
1. Dihydroxyacetone phosphate + NADH => Glycerol 3-phosphate + NAD; enzyme: Glycerol-3-phosphate dehydrogenase [NAD(+)], cytoplasmic (Gpd1)
2. Isotetradecanoyl-CoA + Glycerol 3-phosphate => Coenzyme A + LysoPA(i-14:0/0:0); enzyme: Glycerol-3-phosphate acyltransferase

Proteins:
Glycerol-3-phosphate dehydrogenase [NAD(+)], cytoplasmic (Gpd1, P13707); Glycerol-3-phosphate dehydrogenase [NAD(+)], cytoplasmic (Gpd1, Q5DTS5); 1-Acyl-sn-glycerol-3-phosphate acyltransferase epsilon (Agpat5, Q9D1E8); 1-acyl-sn-glycerol-3-phosphate acyltransferase epsilon (Agpat5, Q8CGN6); Phosphatidate cytidylyltransferase 2 (Cds2, Q99L43); Phosphatidate cytidylyltransferase 2 (Cds2, Q6NSU1); CDP-diacylglycerol--glycerol-3-phosphate 3-phosphatidyltransferase, mitochondrial (Pgs1, Q8BHF7); CDP-diacylglycerol--glycerol-3-phosphate 3-phosphatidyltransferase, mitochondrial (Pgs1, Q8R4R7); Phosphatidylglycerophosphatase and protein-tyrosine phosphatase 1 (Ptpmt1, Q66GT5); Phosphatidylglycerophosphatase and protein-tyrosine phosphatase 1 (Ptpmt1, Q9D622); Glycerol-3-phosphate acyltransferase; Cardiolipin synthase

Genes in the diagram:
Gpam, Crls1

Metabolites:
CDP-DG(a-25:0/a-25:0); Coenzyme A; Cytidine monophosphate; Cytidine triphosphate; Dihydroxyacetone phosphate; Glycerol 3-phosphate; Heneicosanoyl-CoA; Hydrogen Ion; Isotetradecanoyl-CoA; LysoPA(i-14:0/0:0); NAD; NADH; PG(16:0/16:0); Phosphate; Pyrophosphate; Water

References:
PMID 3027100, PMID 3755721, PMID 3015943, PMID 1721057, PMID 16682971, PMID 16141072